One subsystem of SRR9220542.asm1 (Gibbons-Lab/2021_microbiome_course_data), a genome-scale metabolic model of an organism or community that the file does not name: 3 reactions and 3 genes.
The model file names no subsystems; reactions are grouped by the subsystem or pathway that their identifiers have in BiGG, VMH, KEGG or MetaCyc, so a group may be only a fragment of its pathway.

1. Myo-inositol 1-phosphatase
   H2O + 1D-myo-Inositol 1-phosphate -> Myo-Inositol + Phosphate  (cytosol)
   Genes: k141_285_12

2. UDP-N-acetylglucosamine diphosphorylase
   N-Acetyl-D-glucosamine 1-phosphate + UTP + H+ -> Diphosphate + UDP-N-acetyl-D-glucosamine  (cytosol)
   Genes: k141_24_17

3. UDP-N-acetylglucosamine 1-carboxyvinyltransferase
   Phosphoenolpyruvate + UDP-N-acetyl-D-glucosamine -> Phosphate + UDP-N-acetyl-3-O-(1-carboxyvinyl)-D-glucosamine  (cytosol)
   Genes: k141_60_34

Subsystem: Cell Wall/Membrane/Envelope Metabolism